# Lysine biosynthesis - Bacillus thuringiensis Al Hakam
KEGG pathway btl00300
Organism: Bacillus thuringiensis Al Hakam (Prokaryotes > Bacteria > Bacilli > Bacillus)
Projected from a reference pathway through KEGG orthologs, so not all of it need apply to this organism.
Class: Metabolism > Amino acid metabolism

Lysine biosynthesis, acetyl-DAP pathway, aspartate => lysine (module M00525, complete in this genome):
(1) L-Aspartate => 4-Phospho-L-aspartate. ATP + L-Aspartate <=> ADP + 4-Phospho-L-aspartate (R00480, EC 2.7.2.4). Catalysed by aspartate kinase: BALH_1589, BALH_3428.
(2) 4-Phospho-L-aspartate => L-Aspartate 4-semialdehyde. L-Aspartate 4-semialdehyde + Orthophosphate + NADP+ <=> 4-Phospho-L-aspartate + NADPH + H+ (R02291, EC 1.2.1.11). Catalysed by aspartate-semialdehyde dehydrogenase: BALH_2166, BALH_3429.
(3) L-Aspartate 4-semialdehyde => (2S,4S)-4-Hydroxy-2,3,4,5-tetrahydrodipicolinate. L-Aspartate 4-semialdehyde + Pyruvate <=> (2S,4S)-4-Hydroxy-2,3,4,5-tetrahydrodipicolinate + H2O (R10147, EC 4.3.3.7). Catalysed by 4-hydroxy-tetrahydrodipicolinate synthase: BALH_2541, BALH_3427.
(4) (2S,4S)-4-Hydroxy-2,3,4,5-tetrahydrodipicolinate => 2,3,4,5-Tetrahydrodipicolinate. 2,3,4,5-Tetrahydrodipicolinate + NAD+ + H2O <=> (2S,4S)-4-Hydroxy-2,3,4,5-tetrahydrodipicolinate + NADH + H+ (R04198, EC 1.17.1.8). Catalysed by 4-hydroxy-tetrahydrodipicolinate reductase: BALH_1386. Alternatively: 2,3,4,5-Tetrahydrodipicolinate + NADP+ + H2O <=> (2S,4S)-4-Hydroxy-2,3,4,5-tetrahydrodipicolinate + NADPH + H+ (R04199, EC 1.17.1.8). Catalysed by 4-hydroxy-tetrahydrodipicolinate reductase: BALH_1386.
(5) 2,3,4,5-Tetrahydrodipicolinate => N-Acetyl-L-2-amino-6-oxopimelate. 2,3,4,5-Tetrahydrodipicolinate + Acetyl-CoA + H2O <=> N-Acetyl-L-2-amino-6-oxopimelate + CoA (R04364, EC 2.3.1.89). Catalysed by tetrahydrodipicolinate N-acetyltransferase: dapD (BALH_3603).
(6) N-Acetyl-L-2-amino-6-oxopimelate => N6-Acetyl-LL-2,6-diaminoheptanedioate. N6-Acetyl-LL-2,6-diaminoheptanedioate + 2-Oxoglutarate <=> N-Acetyl-L-2-amino-6-oxopimelate + L-Glutamate (R04467, EC 2.6.1.-). Catalysed by aminotransferase: BALH_3629.
(7) N6-Acetyl-LL-2,6-diaminoheptanedioate <=> LL-2,6-Diaminoheptanedioate. N6-Acetyl-LL-2,6-diaminoheptanedioate + H2O <=> Acetate + LL-2,6-Diaminoheptanedioate (R02733, EC 3.5.1.47). Catalysed by N-acetyldiaminopimelate deacetylase: BALH_3602.
(8) LL-2,6-Diaminoheptanedioate <=> meso-2,6-Diaminoheptanedioate (R02735, EC 5.1.1.7). Catalysed by diaminopimelate epimerase: dapF (BALH_4473).
(9) meso-2,6-Diaminoheptanedioate => L-Lysine. meso-2,6-Diaminoheptanedioate <=> L-Lysine + CO2 (R00451, EC 4.1.1.20). Catalysed by diaminopimelate decarboxylase: BALH_1275.

Lysine biosynthesis, succinyl-DAP pathway, aspartate => lysine (module M00016, partly present):
(1) L-Aspartate => 4-Phospho-L-aspartate. Reaction R00480 (BALH_1589, BALH_3428), as in step 1 of module M00525.
(2) 4-Phospho-L-aspartate => L-Aspartate 4-semialdehyde. Reaction R02291 (BALH_2166, BALH_3429), as in step 2 of module M00525.
(3) L-Aspartate 4-semialdehyde => (2S,4S)-4-Hydroxy-2,3,4,5-tetrahydrodipicolinate. Reaction R10147 (BALH_2541, BALH_3427), as in step 3 of module M00525.
(4) (2S,4S)-4-Hydroxy-2,3,4,5-tetrahydrodipicolinate => 2,3,4,5-Tetrahydrodipicolinate. Reaction R04198 (BALH_1386), as in step 4 of module M00525. Alternatively: Reaction R04199 (BALH_1386), as in step 4 of module M00525.
(5) 2,3,4,5-Tetrahydrodipicolinate => N-Succinyl-2-L-amino-6-oxoheptanedioate. Reaction R04365. No gene is listed for this step.
(6) N-Succinyl-2-L-amino-6-oxoheptanedioate <=> N-Succinyl-LL-2,6-diaminoheptanedioate. N-Succinyl-LL-2,6-diaminoheptanedioate + 2-Oxoglutarate <=> N-Succinyl-2-L-amino-6-oxoheptanedioate + L-Glutamate (R04475, EC 2.6.1.17). Catalysed by acetylornithine/N-succinyldiaminopimelate aminotransferase: argD (BALH_2709), argD (BALH_3744).
(7) N-Succinyl-LL-2,6-diaminoheptanedioate => LL-2,6-Diaminoheptanedioate. N-Succinyl-LL-2,6-diaminoheptanedioate + H2O <=> Succinate + LL-2,6-Diaminoheptanedioate (R02734, EC 3.5.1.18). Catalysed by succinyl-diaminopimelate desuccinylase: BALH_4279.
(8) LL-2,6-Diaminoheptanedioate <=> meso-2,6-Diaminoheptanedioate. Reaction R02735 (dapF), as in step 8 of module M00525.
(9) meso-2,6-Diaminoheptanedioate => L-Lysine. Reaction R00451 (BALH_1275), as in step 9 of module M00525.

Further reactions:
- 2,3,4,5-Tetrahydrodipicolinate <=> LL-2,6-Diaminoheptanedioate. LL-2,6-Diaminoheptanedioate + 2-Oxoglutarate <=> 2,3,4,5-Tetrahydrodipicolinate + L-Glutamate + H2O (R07613, EC 2.6.1.83). Catalysed by LL-diaminopimelate aminotransferase: aspB (BALH_2602).
- meso-2,6-Diaminoheptanedioate => UDP-N-acetylmuramoyl-L-alanyl-gamma-D-glutamyl-meso-2,6-diaminopimelate. ATP + UDP-N-acetylmuramoyl-L-alanyl-D-glutamate + meso-2,6-Diaminoheptanedioate <=> ADP + Orthophosphate + UDP-N-acetylmuramoyl-L-alanyl-gamma-D-glutamyl-meso-2,6-diaminopimelate (R02788, EC 6.3.2.13). Catalysed by UDP-N-acetylmuramoyl-L-alanyl-D-glutamate--2,6-diaminopimelate ligase: murE (BALH_3544).
- UDP-N-acetylmuramoyl-L-alanyl-gamma-D-glutamyl-meso-2,6-diaminopimelate => UDP-N-acetylmuramoyl-L-alanyl-D-glutamyl-6-carboxy-L-lysyl-D-alanyl-D-alanine. ATP + UDP-N-acetylmuramoyl-L-alanyl-gamma-D-glutamyl-meso-2,6-diaminopimelate + D-Alanyl-D-alanine <=> ADP + Orthophosphate + UDP-N-acetylmuramoyl-L-alanyl-D-glutamyl-6-carboxy-L-lysyl-D-alanyl-D-alanine (R04617, EC 6.3.2.10). Catalysed by UDP-N-acetylmuramoyl-tripeptide--D-alanyl-D-alanine ligase: murF (BALH_0231), murF (BALH_1943).
- L-Homoserine <=> L-Aspartate 4-semialdehyde. L-Homoserine + NAD+ <=> L-Aspartate 4-semialdehyde + NADH + H+ (R01773, EC 1.1.1.3). Catalysed by homoserine dehydrogenase: hom (BALH_1741), hom (BALH_2348), hom (BALH_4905).
- L-Homoserine <=> L-Aspartate 4-semialdehyde. L-Homoserine + NADP+ <=> L-Aspartate 4-semialdehyde + NADPH + H+ (R01775, EC 1.1.1.3). Catalysed by homoserine dehydrogenase: hom.

Modules complete in this genome:
- Lysine biosynthesis, DAP aminotransferase pathway, aspartate => lysine (M00527)
- Lysine biosynthesis, acetyl-DAP pathway, aspartate => lysine (M00525)
